KBase model GCF_000260985.3: Vitamin B6 metabolism
Organism: Methylophaga nitratireducenticrescens
6 reactions and 9 genes.
The model file names no subsystems; reactions are grouped by the subsystem or pathway that their identifiers have in BiGG, VMH, KEGG or MetaCyc, so a group may be only a fragment of its pathway.

1. pyridoxine 5'-phosphate synthase (rxn04070_c0), EC 2.6.99.2
   1-deoxy-D-xylulose5-phosphate + 3-Amino-2-oxopropyl phosphate => 2 H2O + Phosphate + H+ + Pyridoxine phosphate  (cytosol)
   Genes: Q7A_RS06690

2. D-erythrose 4-phosphate:NAD+ oxidoreductase (rxn01331_c0), EC 1.2.1.72
   H2O + NAD + D-Erythrose4-phosphate => NADH + 2 H+ + 4-Phosphoerythronate  (cytosol)
   Genes: Q7A_RS02620 and Q7A_RS10360

3. NAD-dependent threonine 4-phosphate dehydrogenase (rxn03951_c0), EC 1.1.1.262
   NAD + 4-(Phosphonooxy)-threonine <=> NADH + H+ + 2-Amino-3-oxo-4-phosphonooxybutyrate  (cytosol)
   Genes: Q7A_RS10730

4. O-Phospho-4-hydroxy-L-threonine phospho-lyase (adding water) (rxn03446_c0), EC 4.2.3.1
   H2O + 4-(Phosphonooxy)-threonine => Phosphate + 4-Hydroxy-L-threonine  (cytosol)
   Genes: Q7A_RS14725

5. Pyridoxal 5-phosphate synthase (rxn05144_c0)
   L-Glutamine + Glyceraldehyde3-phosphate + D-Ribulose5-phosphate => 3 H2O + Phosphate + Pyridoxal phosphate + L-Glutamate + H+  (cytosol)
   Genes: Q7A_RS02165 or Q7A_RS02160

6. O-Phospho-4-hydroxy-L-threonine:2-oxoglutarate aminotransferase (rxn03445_c0), EC 2.6.1.52
   2-Oxoglutarate + 4-(Phosphonooxy)-threonine <=> L-Glutamate + 2-Oxo-3-hydroxy-4-phosphobutanoate  (cytosol)
   Genes: Q7A_RS10150 and Q7A_RS02100